model_exact_candidate (BT287/gem_fork): Carbohydrate Metabolism (part 1 of 2)
Organism: an organism or community that the file does not name
230 reactions and 414 genes.

- D-Arabinose <=> D-Ribulose in the cytosol. L-fucose isomerase (EC 5.3.1.3), encoded by ogc_2615 or ogc_7742.
- ATP + D-Ribulose => ADP + H+ + D-Ribulose 5-phosphate in the cytosol. D-ribulokinase (D-ribulose) (EC 2.7.1.16, 2.7.1.47), encoded by ogc_2686 or ogc_8033.
- 6-Phospho-D-gluconate + Nicotinamide adenine dinucleotide phosphate <=> CO2 + Nicotinamide adenine dinucleotide phosphate - reduced + D-Ribulose 5-phosphate in the cytosol. Phosphogluconate dehydrogenase (EC 1.1.1.351, 1.1.1.44), encoded by ogc_418 or ogc_1720 or ogc_3950 or ogc_8897 or ogc_18758.
- Alpha-D-Ribose 5-phosphate <=> D-Ribulose 5-phosphate in the cytosol. Ribose-5-phosphate isomerase (EC 5.3.1.6), encoded by ogc_304.
- D-Ribulose 5-phosphate <=> D-Xylulose 5-phosphate in the cytosol. Ribulose 5-phosphate 3-epimerase (EC 5.1.3.1), encoded by ogc_144.
- L-Ribulose 5-phosphate <=> D-Xylulose 5-phosphate in the cytosol. L-ribulose-phosphate 4-epimerase (EC 5.1.3.4), encoded by ogc_721.
- Alpha-D-Ribose 5-phosphate + D-Xylulose 5-phosphate <=> Glyceraldehyde 3-phosphate + Sedoheptulose 7-phosphate in the cytosol. Transketolase (EC 2.2.1.1), encoded by ogc_717 or ogc_4443.
- D-Erythrose 4-phosphate + D-Xylulose 5-phosphate <=> D-Fructose 6-phosphate + Glyceraldehyde 3-phosphate in the cytosol. Transketolase (EC 2.2.1.1), encoded by ogc_717 or ogc_4443.
- D-Mannose 6-phosphate <=> D-Fructose 6-phosphate in the cytosol. Mannose-6-phosphate isomerase (EC 5.3.1.8), encoded by ogc_913 or ogc_2507 or ogc_3360 or ogc_4667 or ogc_19158 or ogc_913 or ogc_2507 or ogc_3360 or ogc_4667 or ogc_19158.
- ATP + D-Fructose 6-phosphate => ADP + D-Fructose 1,6-bisphosphate + H+ in the cytosol. Phosphofructokinase (EC 2.7.1.11), encoded by ogc_496.
- D-Fructose 1,6-bisphosphate <=> Dihydroxyacetone phosphate + Glyceraldehyde 3-phosphate in the cytosol. Fructose-bisphosphate aldolase (EC 4.1.2.13), encoded by ogc_398 or ogc_1421 or ogc_398 or ogc_1421.
- L-Rhamnulose 1-phosphate <=> Dihydroxyacetone phosphate + L-Lactaldehyde in the cytosol. Rhamnulose-1-phosphate aldolase (EC 4.1.2.19), encoded by GAP.
- D-Fructose 1-phosphate <=> Dihydroxyacetone phosphate + D-Glyceraldehyde in the cytosol. D Fructose 1 phosphate D glyceraldehyde 3 phosphate lyase (EC 4.1.2.13), encoded by ogc_398 or ogc_1421 or ogc_398 or ogc_1421.
- Dihydroxyacetone phosphate => Methylglyoxal + Phosphate in the cytosol. Methylglyoxal synthase (EC 4.2.3.3), encoded by ogc_2345.
- Dihydroxyacetone phosphate <=> Glyceraldehyde 3-phosphate in the cytosol. Triose-phosphate isomerase (EC 5.3.1.1), encoded by ogc_1405 or ogc_20045 or ogc_20046.
- Glyceraldehyde 3-phosphate + Nicotinamide adenine dinucleotide + Phosphate <=> 3-Phospho-D-glyceroyl phosphate + H+ + Nicotinamide adenine dinucleotide - reduced in the cytosol. Glyceraldehyde-3-phosphate dehydrogenase (EC 1.2.1.12, 1.2.1.59), encoded by ogc_511 or ogc_2963 or ogc_6551 or ogc_18672.
- 3-Phospho-D-glyceroyl phosphate + H2O => 3-Phospho-D-glycerate + 2 H+ + Phosphate in the cytosol. Acylphosphate phosphohydrolase (EC 3.6.1.7), putative, encoded by ogc_911.
- 3-Phospho-D-glycerate + ATP <=> 3-Phospho-D-glyceroyl phosphate + ADP in the cytosol. Phosphoglycerate kinase (EC 2.7.2.3), encoded by ogc_466 or ogc_17291 or ogc_17292.
- 3-Phospho-D-glyceroyl phosphate + H+ + Nicotinamide adenine dinucleotide phosphate - reduced => Glyceraldehyde 3-phosphate + Nicotinamide adenine dinucleotide phosphate + Phosphate in the cytosol. Glyceraldehyde-3-phosphate dehydrogenase (NAD(P)+) (phosphorylating) (EC 1.2.1.13, 1.2.1.59), encoded by ogc_511 or ogc_2963 or ogc_6551 or ogc_18672.
- Glyceraldehyde 3-phosphate + Sedoheptulose 7-phosphate <=> D-Erythrose 4-phosphate + D-Fructose 6-phosphate in the cytosol. Transaldolase (EC 2.2.1.2), encoded by ogc_2073.
- D-Mannitol 1-phosphate + Nicotinamide adenine dinucleotide <=> D-Fructose 6-phosphate + H+ + Nicotinamide adenine dinucleotide - reduced in the cytosol. Mannitol-1-phosphate 5-dehydrogenase (EC 1.1.1.17), encoded by ogc_2128 or ogc_11043.
- D-Glucose 6-phosphate <=> D-Fructose 6-phosphate in the cytosol. Glucose-6-phosphate isomerase (EC 5.3.1.9), encoded by ogc_1617 or ogc_16181 or ogc_20274.
- Glyceraldehyde 3-phosphate + H+ + Pyruvate => CO2 + 1-deoxy-D-xylulose 5-phosphate in the cytosol. 1-deoxy-D-xylulose 5-phosphate synthase (EC 2.2.1.7), encoded by ogc_196.
- 1-deoxy-D-xylulose 5-phosphate + H+ + Nicotinamide adenine dinucleotide phosphate - reduced => 2-C-methyl-D-erythritol 4-phosphate + Nicotinamide adenine dinucleotide phosphate in the cytosol. 1-deoxy-D-xylulose reductoisomerase (EC 1.1.1.267), encoded by ogc_154.
- D-Glycerate 2-phosphate <=> 3-Phospho-D-glycerate in the cytosol. Phosphoglycerate mutase (EC 5.4.2.1, 5.4.2.11, 5.4.2.12), encoded by ogc_1404 or ogc_20043 or ogc_20044.
- Dihydroxyacetone phosphate + H+ + Nicotinamide adenine dinucleotide - reduced <=> Glycerol 3-phosphate + Nicotinamide adenine dinucleotide in the cytosol. Glycerol 3 phosphate dehydrogenase  NAD (EC 1.1.1.8, 1.1.1.94), encoded by ogc_1369.
- Glycerol 3-phosphate + Menaquinone 7 => Dihydroxyacetone phosphate + Menaquinol 7 in the cytosol. Glycerol 3 phosphate dehydrogenase  menaquinone 7, encoded by ogc_691.
- D-Glyceraldehyde + H+ + Nicotinamide adenine dinucleotide phosphate - reduced <=> Glycerol + Nicotinamide adenine dinucleotide phosphate in the cytosol. Alcohol dehydrogenase  glycerol  NADP (EC 1.1.1.2, 1.1.1.21, 1.1.1.372), encoded by ogc_818 or ogc_2324 or ogc_2558 or ogc_3614 or ogc_4110 or ogc_9405 or ogc_9818 or ogc_11004 or ogc_19097 or ogc_818 or ogc_2324 or ogc_2417 or ogc_2558 or ogc_3614 or ogc_4110 or ogc_9405 or ogc_9818 or ogc_10491 or ogc_11004.
- L Glyceraldehyde + H+ + Nicotinamide adenine dinucleotide phosphate - reduced <=> Glycerol + Nicotinamide adenine dinucleotide phosphate in the cytosol. Alcohol dehydrogenase  L glyceraldehyde to glycerol  NADP (EC 1.1.1.372), encoded by ogc_818 or ogc_2324 or ogc_2558 or ogc_3614 or ogc_4110 or ogc_9405 or ogc_9818 or ogc_11004 or ogc_19097 or ogc_818 or ogc_2324 or ogc_2417 or ogc_2558 or ogc_3614 or ogc_4110 or ogc_9405 or ogc_9818 or ogc_10491 or ogc_11004.
- ATP + Glycerol => ADP + Glycerol 3-phosphate + H+ in the cytosol. Glycerol kinase (EC 2.7.1.30), encoded by ogc_555.
- D-Glyceraldehyde + H2O + Nicotinamide adenine dinucleotide => (R)-Glycerate + 2 H+ + Nicotinamide adenine dinucleotide - reduced in the cytosol. D-Glyceraldehyde dehydrogenase (EC 1.2.1.3), encoded by ogc_53 or ogc_694 or ogc_2654 or ogc_2990 or ogc_3615 or ogc_4012 or ogc_6387 or ogc_8178 or ogc_8210 or ogc_13065 or ogc_15083 or ogc_15087 or ogc_15094 or ogc_53 or ogc_694 or ogc_1360 or ogc_1664 or ogc_2654 or ogc_2990 or ogc_3067 or ogc_3655 or ogc_6009 or ogc_6387 or ogc_8210 or ogc_13063 or ogc_13065 or ogc_15083 or ogc_15087 or ogc_15094 or ogc_3031 or ogc_3655 or ogc_3936.
- ATP + (R)-Glycerate => 3-Phospho-D-glycerate + ADP + H+ in the cytosol. Glycerate kinase (EC 2.7.1.31), encoded by ogc_2976 or ogc_6150.
- (R)-Glycerate + Nicotinamide adenine dinucleotide <=> 2 Hydroxy 3 oxopropanoate + H+ + Nicotinamide adenine dinucleotide - reduced in the cytosol. 2 hydroxy 3 oxopropionate reductase  NAD (EC 1.1.1, 1.1.1.60), encoded by ogc_120 or ogc_2742 or ogc_7058.
- H2O + L-Lactaldehyde + Nicotinamide adenine dinucleotide => 2 H+ + L-Lactate + Nicotinamide adenine dinucleotide - reduced in the cytosol. Lactaldehyde dehydrogenase (EC 1.2.1.22), encoded by ogc_3031 or ogc_3655 or ogc_3936 or ogc_53 or ogc_694 or ogc_2654 or ogc_2990 or ogc_3615 or ogc_4012 or ogc_6387 or ogc_8178 or ogc_8210 or ogc_13065 or ogc_15083 or ogc_15087 or ogc_15094 or ogc_53 or ogc_694 or ogc_1360 or ogc_1664 or ogc_2654 or ogc_2990 or ogc_3067 or ogc_3655 or ogc_6009 or ogc_6387 or ogc_8210 or ogc_13063 or ogc_13065 or ogc_15083 or ogc_15087 or ogc_15094.
- D-Fructose 1,6-bisphosphate + H2O => D-Fructose 6-phosphate + Phosphate in the cytosol. Fructose-bisphosphatase (EC 3.1.3.11), encoded by ogc_3621 or ogc_4003 or ogc_19721.
- Ethanolamine => Acetaldehyde + Ammonium in the cytosol. Ethanolamine ammonia-lyase (EC 4.3.1.7), encoded by GAP.
- Ethanol + Nicotinamide adenine dinucleotide phosphate <=> Acetaldehyde + H+ + Nicotinamide adenine dinucleotide phosphate - reduced in the cytosol. Alcohol dehydrogenase (ethanol, NADP) (EC 1.1.1.1, 1.1.1.184, 1.1.1.2), encoded by ogc_893 or ogc_2480 or ogc_7471 or ogc_15702 or ogc_16183 or ogc_2771 or ogc_9822 or ogc_13838.
- Acetaldehyde + H2O + Nicotinamide adenine dinucleotide => Acetate + 2 H+ + Nicotinamide adenine dinucleotide - reduced in the cytosol. Aldehyde dehydrogenase (acetaldehyde, NAD) (EC 1.2.1.3, 1.2.1.5), encoded by ogc_3031 or ogc_3655 or ogc_3936 or ogc_53 or ogc_694 or ogc_2654 or ogc_2990 or ogc_3615 or ogc_4012 or ogc_6387 or ogc_8178 or ogc_8210 or ogc_13065 or ogc_15083 or ogc_15087 or ogc_15094 or ogc_53 or ogc_694 or ogc_1360 or ogc_1664 or ogc_2654 or ogc_2990 or ogc_3067 or ogc_3655 or ogc_6009 or ogc_6387 or ogc_8210 or ogc_13063 or ogc_13065 or ogc_15083 or ogc_15087 or ogc_15094.
- Acetate + ATP + Coenzyme A => Acetyl-CoA + AMP + Diphosphate in the cytosol. Acetyl-CoA synthetase (EC 6.2.1.1), encoded by ogc_237 or ogc_2270 or ogc_10470.
- Acetyl-CoA + Phosphate <=> Acetyl phosphate + Coenzyme A in the cytosol. Phosphotransacetylase (EC 2.3.1.8), encoded by ogc_560.
- Acetyl phosphate + H2O => Acetate + 2 H+ + Phosphate in the cytosol. Acylphosphate phosphohydrolase (EC 3.6.1.7), putative, encoded by ogc_911.
- Acetate + ATP <=> Acetyl phosphate + ADP in the cytosol. Acetate kinase (EC 2.7.2.1, 2.7.2.15), encoded by ogc_235.
- Acetyl-CoA + H2O + Oxaloacetate => Citrate + Coenzyme A + H+ in the cytosol. Citrate synthase (EC 2.3.3.1, 2.3.3.16, 2.3.3.3), encoded by ogc_544 or ogc_1241 or ogc_2512 or ogc_9347 or ogc_19329 or ogc_544 or ogc_1241 or ogc_2512 or ogc_9347.
- Citrate <=> Isocitrate in the cytosol. Aconitate hydratase (EC 4.2.1.3), encoded by ogc_445.
- Isocitrate + Nicotinamide adenine dinucleotide phosphate <=> 2-Oxoglutarate + CO2 + Nicotinamide adenine dinucleotide phosphate - reduced in the cytosol. Isocitrate dehydrogenase (NADP) (EC 1.1.1.42), encoded by ogc_545.
- 2-Oxoglutarate + H+ + Thiamine diphosphate => 3-Carboxy-1-hydroxypropyl-ThPP + CO2 in the cytosol. 2-oxoglutarate dehydrogenase E1 component (EC 1.2.4.2), encoded by ogc_2775.
- 3-Carboxy-1-hydroxypropyl-ThPP + Lipoamide <=> S-Succinyldihydrolipoamide|S-Succinyldihydrolipoamide-E|[Dihydrolipoyllysine-residue succinyltransferase] S-succinyldihydrolipoy... <Preview truncated at 128 characters> + Thiamine diphosphate in the cytosol. 2-oxoglutarate dehydrogenase E1 component (EC 1.2.4.2), encoded by ogc_2775.
- Coenzyme A + S-Succinyldihydrolipoamide|S-Succinyldihydrolipoamide-E|[Dihydrolipoyllysine-residue succinyltransferase] S-succinyldihydrolipoy... <Preview truncated at 128 characters> => Dihydrolipoamide + Succinyl-CoA in the cytosol. Dihydrolipoamide succinyltransferase component (E2) of 2-oxoglutarate dehydrogenase complex (EC 2.3.1.61), encoded by ogc_2887 or ogc_7091.
- ATP + Coenzyme A + Succinate <=> ADP + Phosphate + Succinyl-CoA in the cytosol. Succinyl-CoA synthetase (ADP-forming) (EC 6.2.1.5), encoded by ogc_419 and ogc_441.
- Acetoacetate + Succinyl-CoA => Acetoacetyl-CoA + Succinate in the cytosol. 3-oxoacid CoA-transferase (Succinyl-CoA: acetoacetate) (EC 2.8.3.5), encoded by (ogc_2241 or ogc_3045 or ogc_6044 or ogc_19549) and (ogc_19 or ogc_3138 or ogc_5540 or ogc_9431).
- Acetoacetyl-CoA + Acetyl-CoA + H2O => Coenzyme A + H+ + Hydroxymethylglutaryl CoA in the cytosol. Hydroxymethylglutaryl CoA synthase (EC 2.3.3.10), encoded by ogc_3419 or ogc_14834.
- Flavin adenine dinucleotide oxidized + Succinate <=> Flavin adenine dinucleotide reduced + Fumarate in the cytosol. Succinate dehydrogenase (EC 1.3.5.1), encoded by (ogc_3098 or ogc_5732) and (ogc_3140 or ogc_5874 or ogc_10517) and (ogc_3039 or ogc_6100).
- Fumarate + H2O <=> D-Malate in the cytosol. Fumarate hydratase class II (EC 4.2.1.2), encoded by ogc_623.
- D-Malate + Nicotinamide adenine dinucleotide => CO2 + Nicotinamide adenine dinucleotide - reduced + Pyruvate in the cytosol. Malate decarboxylating oxidoreductase (decarboxylating) (EC 1.1.1.83), encoded by ogc_2279 or ogc_2945 or ogc_6525 or ogc_9984 or ogc_10492 or ogc_20032.
- H+ + Pyruvate + Thiamine diphosphate => CO2 + Hydroxy ethyl Thiamin diphosphate in the cytosol. Pyruvate dehydrogenase E1 component alpha subunit (EC 1.2.4.1);Pyruvate dehydrogenase E1 component beta subunit (EC 1.2.4.1)(BSU... <Preview truncated at 128 characters>, encoded by (ogc_508 and ogc_559) or ((ogc_1601 or ogc_20271) and (ogc_801 or ogc_18719)) or ogc_704.
- Hydroxy ethyl Thiamin diphosphate + Lipoamide <=> S-Acetyldihydrolipoamide + Thiamine diphosphate in the cytosol. Pyruvate dehydrogenase E1 component alpha subunit (EC 1.2.4.1);Pyruvate dehydrogenase E1 component beta subunit (EC 1.2.4.1)(BSU... <Preview truncated at 128 characters>, encoded by ogc_508 and ogc_559.
- Coenzyme A + Nicotinamide adenine dinucleotide + Pyruvate => Acetyl-CoA + CO2 + Nicotinamide adenine dinucleotide - reduced in the cytosol. Pyruvate dehydrogenase (EC 1.2.1, 1.2.1.51, 1.2.4.1), encoded by (ogc_508 or ogc_1577 or ogc_2832 or ogc_7390) and (ogc_192 or ogc_559 or ogc_1483) and (ogc_1308 or ogc_1723 or ogc_2821 or ogc_2887 or ogc_7091 or ogc_7228) and (ogc_529 or ogc_2256 or ogc_3620 or ogc_4310 or ogc_4988 or ogc_11092 or ogc_14446).
- Acetyl-CoA + Maltose => Acetyl-maltose + Coenzyme A in the cytosol. Maltose O-acetyltransferase (EC 2.3.1.79), encoded by ogc_3025 or ogc_6309 or ogc_17576.
- ATP + H2O + Pyruvate => AMP + 2 H+ + Phosphoenolpyruvate + Phosphate in the cytosol. Phosphoenolpyruvate synthase (EC 2.7.9.2), encoded by ogc_3619 or ogc_4061 or ogc_16985 or ogc_17004.
- N-Acetyl-D-mannosamine + H2O + Phosphoenolpyruvate <=> N-Acetylneuraminate + Phosphate in the cytosol. N-Acetylneuraminate pyruvate-lyase (EC 2.5.1.56), encoded by GAP.
- ADP + H+ + Phosphoenolpyruvate => ATP + Pyruvate in the cytosol. Pyruvate kinase (EC 2.7.1.40), encoded by ogc_826.
- Methylisocitrate <=> Pyruvate + Succinate in the cytosol. Methylisocitrate lyase (EC 4.1.3.30), encoded by ogc_2671 or ogc_19276.
- ATP + Bicarbonate + Pyruvate => ADP + H+ + Oxaloacetate + Phosphate in the cytosol. Pyruvate carboxylase (EC 6.4.1.1), encoded by ogc_1580 or ogc_1920 or ogc_2038 or ogc_14101.
- L-Malate + Nicotinamide adenine dinucleotide <=> H+ + Nicotinamide adenine dinucleotide - reduced + Oxaloacetate in the cytosol. Malate dehydrogenase (EC 1.1.1.299, 1.1.1.37), encoded by ogc_558 or ogc_2025.
- H2O + Oxaloacetate + Propanoyl-CoA => 2-Methylcitrate + Coenzyme A + H+ in the cytosol. 2-methylcitrate synthase (EC 2.3.3.5), encoded by ogc_544 or ogc_1241 or ogc_2512 or ogc_9347.
- 2-Methylcitrate <=> Methylisocitrate in the cytosol. Methyl cis aconitase, encoded by ogc_194.
- ATP + Oxaloacetate => ADP + CO2 + Phosphoenolpyruvate in the cytosol. Phosphoenolpyruvate carboxykinase (EC 4.1.1.49), encoded by ogc_2486 or ogc_9446.
- D-Glycerate 2-phosphate <=> H2O + Phosphoenolpyruvate in the cytosol. Enolase (EC 4.2.1.11), encoded by ogc_553 or ogc_18687.
- Fumarate + H2O <=> L-Malate in the cytosol. Fumarase (EC 4.2.1.2), encoded by ogc_623 or ogc_2661 or ogc_4737 or ogc_7879 or ogc_8255 or ogc_19607.
- L-Malate + Nicotinamide adenine dinucleotide => CO2 + Nicotinamide adenine dinucleotide - reduced + Pyruvate in the cytosol. Malic enzyme (NAD) (EC 1.1.1.38, 1.1.1.39), encoded by ogc_1912 or ogc_2334 or ogc_11071 or ogc_11074 or ogc_13949 or ogc_19593.
- 2-Oxoglutarate + Coenzyme A + Nicotinamide adenine dinucleotide => CO2 + Nicotinamide adenine dinucleotide - reduced + Succinyl-CoA in the cytosol. 2-Oxogluterate dehydrogenase (EC 1.2.1.52, 1.2.4.2, 1.8.1.4), encoded by (ogc_2775 or ogc_7068) and (ogc_1308 or ogc_1723 or ogc_2821 or ogc_2887 or ogc_7091 or ogc_7228) and (ogc_529 or ogc_2256 or ogc_3620 or ogc_4310 or ogc_4988 or ogc_11092 or ogc_14446).
- D-Mannonate + Nicotinamide adenine dinucleotide <=> D-Fructuronate + H+ + Nicotinamide adenine dinucleotide - reduced in the cytosol. Mannonate oxidoreductase (EC 1.1.1.57), encoded by GAP.
- D-Glucuronate <=> D-Fructuronate in the cytosol. Glucuronate isomerase (D-glucuronate) (EC 5.3.1.12), encoded by ogc_2614 or ogc_8213.
- Flavin adenine dinucleotide oxidized + D-Sorbitol <=> Flavin adenine dinucleotide reduced + L Sorbose in the cytosol. D sorbitol dehydrogenase (EC 1.1.99.21), encoded by ogc_959 or ogc_19259.
- H2O + N-Formyl-L-glutamate <=> Formate + L-Glutamate in the cytosol. Peptide deformylase (EC 3.5.1.88) (EC 3.5.1.68), encoded by ogc_750 or ogc_1345.
- H2O + N-Formyl-L-aspartate <=> L-Aspartate + Formate in the cytosol. Peptide deformylase (EC 3.5.1.88), encoded by ogc_750 or ogc_1345.
- Alpha-Methyl-D-glucoside + H2O <=> D-Glucose + Methanol|Methyl alcohol in the cytosol. 6-phospho-beta-glucosidase (EC 3.2.1.86)|Beta-glucosidase (EC 3.2.1.21), encoded by ogc_3967 or ogc_3970 or ogc_4489 or ogc_3412 or ogc_4887 or ogc_5976 or ogc_8674.
- H2O [cytosol] + Beta Methylglucoside [extracellular space] <=> D-Glucose [cytosol] + Methanol|Methyl alcohol [cytosol]. 6-phospho-beta-glucosidase (EC 3.2.1.86)|Beta-glucosidase (EC 3.2.1.21), encoded by ogc_3967 or ogc_3970 or ogc_4489 or ogc_3412 or ogc_4887 or ogc_5976 or ogc_8674.
- D-Glucose <=> D-Fructose in the cytosol. Xylose isomerase (EC 5.3.1.5), encoded by ogc_2831 or ogc_8459.
- ATP + D-Fructose => ADP + D-Fructose 6-phosphate + H+ in the cytosol. Hexokinase (D-fructose:ATP) (EC 2.7.1.1, 2.7.1.4), encoded by ogc_1874 or ogc_6298 or ogc_2663 or ogc_8065 or ogc_14280 or ogc_14281.
- H2O + Alpha,alpha-Trehalose 6-phosphate <=> D-Fructose + D-Glucose 6-phosphate in the cytosol. Beta-fructofuranosidase, encoded by ogc_1781 or ogc_3245 or ogc_5156.
- D-Glucose 6-phosphate + Nicotinamide adenine dinucleotide phosphate <=> 6-phospho-D-glucono-1,5-lactone + H+ + Nicotinamide adenine dinucleotide phosphate - reduced in the cytosol. Glucose 6-phosphate dehydrogenase (EC 1.1.1.363, 1.1.1.49), encoded by ogc_614 or ogc_16177.
- 6-phospho-D-glucono-1,5-lactone + H2O => 6-Phospho-D-gluconate + H+ in the cytosol. 6-phosphogluconolactonase (EC 3.1.1.31), encoded by ogc_1215 or ogc_19805.
- ATP + D-Gluconate <=> 6-Phospho-D-gluconate + ADP + H+ in the cytosol. Gluconokinase (EC 2.7.1.12), encoded by ogc_3623 or ogc_4014 or ogc_9913.
- D-Glucose 1-phosphate <=> D-Glucose 6-phosphate in the cytosol. Phosphoglucomutase (EC 5.4.2.2, 5.4.2.5, 5.4.2.8), encoded by ogc_469.
- D-Glucose 6-phosphate <=> Beta D glucose 6 phosphate in the cytosol. Glucose 6 phosphate isomerase (EC 5.1.3.15, 5.3.1.9), encoded by ogc_1617 or ogc_16181 or ogc_20274.
- Beta D glucose 6 phosphate + Nicotinamide adenine dinucleotide phosphate => 6-phospho-D-glucono-1,5-lactone + H+ + Nicotinamide adenine dinucleotide phosphate - reduced in the cytosol. Beta-D-Glucose-6-phosphate NADP+ 1-oxoreductase (EC 1.1.1.363, 1.1.1.49), encoded by ogc_614 or ogc_16177.
- Beta D glucose 6 phosphate <=> Beta D Glucose 1 phosphate in the cytosol. B phosphoglucomutase (EC 5.4.2.6), encoded by ogc_3236.
- Beta D glucose 6 phosphate => D-Fructose 6-phosphate in the cytosol. Glucose 6 phosphate isomerase (EC 5.3.1.9), encoded by ogc_1617 or ogc_16181 or ogc_20274.
- ATP + D-Glucose => ADP + D-Glucose 6-phosphate + H+ in the cytosol. Hexokinase (D-glucose:ATP) (EC 2.7.1.1, 2.7.1.2), encoded by ogc_1996 or ogc_14053.
- D-Glucose + Nicotinamide adenine dinucleotide => D Glucono 1 5 lactone + H+ + Nicotinamide adenine dinucleotide - reduced in the cytosol. Glucose 1 dehydrogenase  NAD (EC 1.1.1.118, 1.1.1.121), encoded by ogc_148 or ogc_1220 or ogc_1464 or ogc_1745 or ogc_2437 or ogc_2552 or ogc_2911 or ogc_3043 or ogc_3213 or ogc_3385 or ogc_3465 or ogc_4305 or ogc_4452 or ogc_4454 or ogc_6063 or ogc_6073 or ogc_6273 or ogc_6823 or ogc_7057 or ogc_7496 or ogc_8668 or ogc_8907 or ogc_12012 or ogc_12234 or ogc_12646 or ogc_16237.
- alpha-L-Arabinan|alpha-L-Araban|Arabinan + 2 H2O <=> 3 L-Arabinose in the cytosol. Alpha-N-arabinofuranosidase 2 (EC 3.2.1.55);Alpha-N-arabinofuranosidase (EC 3.2.1.55)(BSU28720), encoded by ogc_3650 or ogc_3958 or ogc_1999 or ogc_20034.
- L-Arabinose <=> L-Ribulose in the cytosol. L-arabinose isomerase (EC 5.3.1.4, 5.3.1.5), encoded by ogc_2615 or ogc_7742.
- ATP + L-Ribulose => ADP + H+ + L-Ribulose 5-phosphate in the cytosol. L-ribulokinase (L-ribulose) (EC 2.7.1.16), encoded by ogc_2686 or ogc_8033.
- L-Arabinose + H+ + Nicotinamide adenine dinucleotide phosphate - reduced <=> L Arabinitol + Nicotinamide adenine dinucleotide phosphate in the cytosol. Arabinose reductase (EC 1.1.1.2, 1.1.1.21), encoded by ogc_1630 or ogc_1804 or ogc_5829 or ogc_6951 or ogc_11254 or ogc_16929 or ogc_1630 or ogc_1804 or ogc_5829 or ogc_6951 or ogc_11254 or ogc_16929.
- Arbutin 6-phosphate + H2O => Beta D glucose 6 phosphate + Hydroquinone in the cytosol. 6-phospho-beta-glucosidase (EC 3.2.1.86), encoded by ogc_3245 or ogc_5156 or ogc_3789 or ogc_3951 or ogc_19474.
- H2O + Salicin 6-phosphate => 2 Hydroxymethyl phenol + Beta D glucose 6 phosphate in the cytosol. 6-phospho-beta-glucosidase (EC 3.2.1.86), encoded by ogc_3245 or ogc_5156 or ogc_3789 or ogc_3951 or ogc_19474.
- H2O + Sedoheptulose 1,7-bisphosphate => Phosphate + Sedoheptulose 7-phosphate in the cytosol. Sedoheptulose1,7-bisphosphate1-phosphohydrolase, encoded by ogc_2531 or ogc_8979 or ogc_3621 or ogc_4003 or ogc_19721.
- H2O + (R)-S-Lactoylglutathione => Reduced glutathione + H+ + D-Lactate in the cytosol. Metallo-beta-lactamase family protein;Similar to hydroxyacylglutathione hydrolase, but in an organism lacking glutathione biosyn... <Preview truncated at 128 characters>, encoded by ogc_1584 or ogc_3663 or ogc_6746.
- Nicotinate D-ribonucleoside + Phosphate <=> Nicotinate + Alpha-D-Ribose 1-phosphate in the cytosol. Purine nucleoside phosphorylase (EC 2.4.2.1), encoded by ogc_1372 or ogc_552.
- UDP-D-glucuronate <=> UDP-L-iduronate in the cytosol. UDP-glucuronate 5-epimerase (EC 5.1.3.12), encoded by ogc_978.
- UDP-N-acetyl-D-glucosamine => UDP N acetyl D galactosamine in the cytosol. UDP N acetylglucosamine 4 epimerase (EC 5.1.3.2, 5.1.3.7), encoded by ogc_978 or ogc_5267 or ogc_5957 or ogc_1721.
- H2O + Maltoheptaose => D-Glucose + Maltohexaose in the cytosol. Maltodextrin glucosidase (maltoheptaose) (EC 3.2.1.20), encoded by ogc_907 or ogc_3008 or ogc_3080 or ogc_3563 or ogc_4097 or ogc_5520 or ogc_6237.
- H2O + Maltohexaose => D-Glucose + Maltopentaose in the cytosol. Maltodextrin glucosidase (maltohexaose) (EC 3.2.1.20), encoded by ogc_907 or ogc_3008 or ogc_3080 or ogc_3563 or ogc_4097 or ogc_5520 or ogc_6237.
- H2O + Maltopentaose => D-Glucose + Maltotetraose in the cytosol. Maltodextrin glucosidase (maltopentaose) (EC 3.2.1.20, 3.2.1.74), encoded by ogc_907 or ogc_3008 or ogc_3080 or ogc_3563 or ogc_4097 or ogc_5520 or ogc_6237.
- H2O + Maltotetraose => D-Glucose + Maltotriose in the cytosol. Maltodextrin glucosidase (maltotetraose), encoded by ogc_907 or ogc_3008 or ogc_3080 or ogc_3563 or ogc_4097 or ogc_5520 or ogc_6237.
- H2O + Maltotriose => D-Glucose + Maltose in the cytosol. Maltodextrin glucosidase (maltotriose) (EC 3.2.1.20), encoded by ogc_907 or ogc_3008 or ogc_3080 or ogc_3563 or ogc_4097 or ogc_5520 or ogc_6237.
- H2O + Maltose => 2 D-Glucose in the cytosol. Alpha glucosidase (EC 3.2.1.20), encoded by ogc_907 or ogc_3008 or ogc_3080 or ogc_3563 or ogc_4097 or ogc_5520 or ogc_6237.
- Maltose + Phosphate => Beta D Glucose 1 phosphate + D-Glucose in the cytosol. Maltose phosphorylase (EC 2.4.1.8), encoded by ogc_2500 or ogc_8410.
- Dextrin + 2 H2O => 2 D-Glucose in the cytosol. Maltodextrin glucosidase  dextrin, encoded by ogc_907 or ogc_3008 or ogc_3080 or ogc_3563 or ogc_4097 or ogc_5520 or ogc_6237.
- H2O + Isomaltose => 2 D-Glucose in the cytosol. Maltodextrin glucosidase  isomaltose (EC 3.2.1.10), encoded by ogc_907 or ogc_3008 or ogc_3080 or ogc_3563 or ogc_4097 or ogc_5520 or ogc_6237.
- H2O + Alpha,alpha-Trehalose 6-phosphate => D-Glucose 6-phosphate + D-Glucose in the cytosol. Trehalose-6-phosphate hydrolase (EC 3.2.1.122, 3.2.1.93), encoded by ogc_907 or ogc_3008 or ogc_3080 or ogc_3563 or ogc_4097 or ogc_5520 or ogc_6237.
- 2-Phosphoglycolate + H2O => Glycolate + Phosphate in the cytosol. Phosphoglycolate phosphatase (EC 3.1.3.18), encoded by ogc_88.
- Glycolate + O2 => Glyoxylate + Hydrogen peroxide in the cytosol. Glycolate oxidase (EC 1.1.3.15), encoded by ogc_3641 or ogc_3971 or ogc_13873.
- Glyoxylate + H2O + Nicotinamide adenine dinucleotide => 2 H+ + Nicotinamide adenine dinucleotide - reduced + Oxalate in the cytosol. Glyoxylate oxidase, encoded by ogc_53 or ogc_694 or ogc_1360 or ogc_1664 or ogc_2654 or ogc_2990 or ogc_3067 or ogc_3655 or ogc_6009 or ogc_6387 or ogc_8210 or ogc_13063 or ogc_13065 or ogc_15083 or ogc_15087 or ogc_15094 or ogc_53 or ogc_694 or ogc_2654 or ogc_2990 or ogc_3615 or ogc_4012 or ogc_6387 or ogc_8178 or ogc_8210 or ogc_13065 or ogc_15083 or ogc_15087 or ogc_15094 or ogc_3031 or ogc_3655 or ogc_3936.
- H+ + Oxalate => CO2 + Formate in the cytosol. Oxalate decarboxylase (EC 4.1.1.2), encoded by ogc_3017 or ogc_3828 or ogc_4299 or ogc_4404 or ogc_4824 or ogc_6083 or ogc_6568 or ogc_7314 or ogc_8889 or ogc_11840 or ogc_3017 or ogc_3828 or ogc_4299 or ogc_4404 or ogc_4824 or ogc_6083 or ogc_6568 or ogc_7314 or ogc_8889 or ogc_11840.
- 2 Glyoxylate + H+ => 2 Hydroxy 3 oxopropanoate + CO2 in the cytosol. Glyoxalate carboligase (EC 4.1.1.47), encoded by ogc_3379 or ogc_4784 or ogc_18719 or ogc_18955.
- Glycolate + Nicotinamide adenine dinucleotide phosphate <=> Glyoxylate + H+ + Nicotinamide adenine dinucleotide phosphate - reduced in the cytosol. Glyoxylate reductase (EC 1.1.1.26)|Glyoxylate reductase (EC 1.1.1.79)|hydroxypyruvate reductase (EC 1.1.1.81), encoded by ogc_1633.
- Glyoxylate + H+ + Nicotinamide adenine dinucleotide - reduced => Glycolate + Nicotinamide adenine dinucleotide in the cytosol. Glyoxylate reductase (EC 1.1.1.26)|Glyoxylate reductase (EC 1.1.1.79)|hydroxypyruvate reductase (EC 1.1.1.81) (EC 1.1.1.29), encoded by ogc_1633.
- H2O + 2 H+ + (-)-Ureidoglycolate <=> CO2 + Glyoxylate + 2 Ammonium in the cytosol. Ureidoglycolate hydrolase (EC 3.5.1.116, 3.5.3.19), encoded by ogc_1401 or ogc_20040 or ogc_20041.
- Nicotinamide adenine dinucleotide + D-Sorbitol => D-Fructose + H+ + Nicotinamide adenine dinucleotide - reduced in the cytosol. D sorbitol dehydrogenase  D fructose producing (EC 1.1.1.14, 1.1.1.15), encoded by ogc_66 or ogc_158 or ogc_893 or ogc_959 or ogc_16936 or ogc_19259.
- Phosphate + Propanoyl-CoA <=> Coenzyme A + Propanoyl phosphate in the cytosol. Phosphate acetyltransferase (EC 2.3.1.222, 2.3.1.8), encoded by ogc_560.
- H+ + Oxalosuccinate => 2-Oxoglutarate + CO2 in the cytosol. Isocitrate dehydrogenase [NADP] (EC 1.1.1.42), encoded by ogc_545.
- Formaldehyde + H2O + Nicotinamide adenine dinucleotide => Formate + 2 H+ + Nicotinamide adenine dinucleotide - reduced in the cytosol. Aldehyde dehydrogenase  formaldehyde  NAD (EC 1.2.1.46), encoded by ogc_53 or ogc_694 or ogc_2654 or ogc_2990 or ogc_3615 or ogc_4012 or ogc_6387 or ogc_8178 or ogc_8210 or ogc_13065 or ogc_15083 or ogc_15087 or ogc_15094 or ogc_3031 or ogc_3655 or ogc_3936 or ogc_53 or ogc_694 or ogc_1360 or ogc_1664 or ogc_2654 or ogc_2990 or ogc_3067 or ogc_3655 or ogc_6009 or ogc_6387 or ogc_8210 or ogc_13063 or ogc_13065 or ogc_15083 or ogc_15087 or ogc_15094.
- Aminoacetaldehyde + H2O + Nicotinamide adenine dinucleotide => Glycine + H+ + Nicotinamide adenine dinucleotide - reduced in the cytosol. Aldehyde dehydrogenase  aminoacetaldehyde  NAD, encoded by ogc_53 or ogc_694 or ogc_2654 or ogc_2990 or ogc_3615 or ogc_4012 or ogc_6387 or ogc_8178 or ogc_8210 or ogc_13065 or ogc_15083 or ogc_15087 or ogc_15094 or ogc_3031 or ogc_3655 or ogc_3936 or ogc_53 or ogc_694 or ogc_1360 or ogc_1664 or ogc_2654 or ogc_2990 or ogc_3067 or ogc_3655 or ogc_6009 or ogc_6387 or ogc_8210 or ogc_13063 or ogc_13065 or ogc_15083 or ogc_15087 or ogc_15094.
- Glycolaldehyde + H2O + Nicotinamide adenine dinucleotide => Glycolate + 2 H+ + Nicotinamide adenine dinucleotide - reduced in the cytosol. Glycolaldehyde dehydrogenase (EC 1.2.1.21), encoded by ogc_53 or ogc_694 or ogc_2654 or ogc_2990 or ogc_3615 or ogc_4012 or ogc_6387 or ogc_8178 or ogc_8210 or ogc_13065 or ogc_15083 or ogc_15087 or ogc_15094 or ogc_3031 or ogc_3655 or ogc_3936 or ogc_53 or ogc_694 or ogc_1360 or ogc_1664 or ogc_2654 or ogc_2990 or ogc_3067 or ogc_3655 or ogc_6009 or ogc_6387 or ogc_8210 or ogc_13063 or ogc_13065 or ogc_15083 or ogc_15087 or ogc_15094.